D-Alanine metabolism in Haemophilus ducreyi (strain 35000HP / ATCC 700724)
Subsystem of Path2Models BMID000000140586, a genome-scale metabolic model of Haemophilus ducreyi (strain 35000HP / ATCC 700724). It holds 2 reactions and 4 genes.
The model assigns no subsystems; reactions are grouped by the KEGG pathway of their KEGG reaction, so a group may be only a fragment of its pathway. Arrows are two-way because the pipeline did not curate directions.

1. D-alanine:D-alanine ligase (ADP-forming) (MNXR614_i), EC 6.3.2.4
   H(+) + D-alanyl-D-alanine + ADP + phosphate <=> 2 D-alanine zwitterion + ATP  (intracellular)
   Genes: HD0821 or MetaCyc_GH5F_754_MONOMER

2. alanine racemase (MNXR626_i), EC 5.1.1.1
   D-alanine zwitterion <=> L-alanine zwitterion  (intracellular)
   Genes: HD0624 or MetaCyc_GH5F_569_MONOMER